Pathway: Streptomycin biosynthesis - Sphingomonas sp. AAP5
KEGG pathway saap00521
Organism: Sphingomonas sp. AAP5 (Prokaryotes > Bacteria > Alphaproteobacteria > Sphingomonas)
Projected from a reference pathway through KEGG orthologs, so not all of it need apply to this organism.
Class: Metabolism > Biosynthesis of other secondary metabolites

## dTDP-L-Rha biosynthesis, Glc-1P => dTDP-L-Rha (module M00793, partly present)
(1) D-Glucose 1-phosphate => dTDP-glucose. dTTP + D-Glucose 1-phosphate <=> Diphosphate + dTDP-glucose (R02328, EC 2.7.7.24). Catalysed by glucose-1-phosphate thymidylyltransferase: rfbA (E2E30_14600).
(2) dTDP-glucose => dTDP-4-oxo-6-deoxy-D-glucose. dTDP-glucose <=> dTDP-4-oxo-6-deoxy-D-glucose + H2O (R06513, EC 4.2.1.46). Catalysed by dTDP-glucose 4,6-dehydratase: rfbB (E2E30_14605).
(3) dTDP-4-oxo-6-deoxy-D-glucose <=> dTDP-4-dehydro-beta-L-rhamnose (R06514, EC 5.1.3.13). Catalysed by dTDP-4-dehydrorhamnose 3,5-epimerase: E2E30_17225.
(4) dTDP-4-dehydro-beta-L-rhamnose => dTDP-L-rhamnose. Reaction R02777. No gene is listed for this step.

## Further reactions
  1D-myo-Inositol 3-phosphate => myo-Inositol. 1D-myo-Inositol 3-phosphate + H2O <=> myo-Inositol + Orthophosphate (R01187, EC 3.1.3.25). Catalysed by myo-inositol-1(or 4)-monophosphatase: E2E30_02500, E2E30_09880.
  myo-Inositol => 2,4,6/3,5-Pentahydroxycyclohexanone. myo-Inositol + NAD+ <=> 2,4,6/3,5-Pentahydroxycyclohexanone + NADH + H+ (R01183, EC 1.1.1.18). Catalysed by myo-inositol 2-dehydrogenase / D-chiro-inositol 1-dehydrogenase: E2E30_16500.
  D-Glucose => D-Glucose 6-phosphate. ATP + D-Glucose <=> ADP + D-Glucose 6-phosphate (R00299, EC 2.7.1.2). Catalysed by glucokinase: glk (E2E30_05725).
